One subsystem of SRR9275565.asm1 (Gibbons-Lab/2021_microbiome_course_data), a genome-scale metabolic model of an organism or community that the file does not name: 15 reactions and 20 genes.
The model file names no subsystems; reactions are grouped by the subsystem or pathway that their identifiers have in BiGG, VMH, KEGG or MetaCyc, so a group may be only a fragment of its pathway.

- D-Glucose 6-phosphate + NADP+ ⇌ 6-phospho-D-glucono-1,5-lactone + H+ + NADPH in the cytosol. Glucose 6-phosphate dehydrogenase (EC 1.1.1.363, 1.1.1.49), encoded by k141_628_101.
- 6-phospho-D-glucono-1,5-lactone + H2O → 6-Phospho-D-gluconate + H+ in the cytosol. 6-phosphogluconolactonase (EC 3.1.1.31), encoded by k141_1194_102 or k141_336_53 or k141_628_101 or k141_628_102 or k141_894_124.
- 6-Phospho-D-gluconate → 2-Dehydro-3-deoxy-D-gluconate 6-phosphate + H2O in the cytosol. 6-phosphogluconate dehydratase (EC 4.2.1.12), encoded by k141_894_67.
- 2-Dehydro-3-deoxy-D-gluconate 6-phosphate → Glyceraldehyde 3-phosphate + Pyruvate in the cytosol. 2-dehydro-3-deoxy-phosphogluconate aldolase (EC 4.1.2.14, 4.1.2.55), no gene assigned.
- Glyceraldehyde 3-phosphate + Sedoheptulose 7-phosphate ⇌ D-Erythrose 4-phosphate + D-Fructose 6-phosphate in the cytosol. Transaldolase (EC 2.2.1.2), encoded by k141_388_99.
- Sedoheptulose 1,7-bisphosphate ⇌ Dihydroxyacetone phosphate + D-Erythrose 4-phosphate in the cytosol. Sedoheptulose 1,7-bisphosphate D-glyceraldehyde-3-phosphate-lyase (EC 4.1.2.13), encoded by k141_726_119.
- D-Erythrose 4-phosphate + D-Xylulose 5-phosphate ⇌ D-Fructose 6-phosphate + Glyceraldehyde 3-phosphate in the cytosol. Transketolase (EC 2.2.1.1), encoded by k141_350_117 or k141_350_118 or k141_726_26 or (k141_350_117 and k141_350_118).
- Alpha-D-Ribose 5-phosphate + D-Xylulose 5-phosphate ⇌ Glyceraldehyde 3-phosphate + Sedoheptulose 7-phosphate in the cytosol. Transketolase (EC 2.2.1.1), encoded by k141_350_117 or k141_350_118 or k141_726_26 or (k141_350_117 and k141_350_118).
- ATP + Sedoheptulose 7-phosphate → ADP + H+ + Sedoheptulose 1,7-bisphosphate in the cytosol. Phosphofructokinase (s7p) (EC 2.7.1.11), encoded by k141_355_6 or k141_676_108 or k141_894_79.
- H2O + Sedoheptulose 1,7-bisphosphate → Phosphate + Sedoheptulose 7-phosphate in the cytosol. Sedoheptulose-bisphosphatase (EC 3.1.3.11, 3.1.3.37), encoded by k141_628_91.
- 6-Phospho-D-gluconate + NADP+ → CO2 + NADPH + D-Ribulose 5-phosphate in the cytosol. Phosphogluconate dehydrogenase (EC 1.1.1.351, 1.1.1.44), encoded by k141_628_100.
- D-Ribulose 5-phosphate ⇌ D-Xylulose 5-phosphate in the cytosol. Ribulose 5-phosphate 3-epimerase (EC 5.1.3.1), encoded by k141_1162_88.
- Alpha-D-Ribose 5-phosphate ⇌ D-Ribulose 5-phosphate in the cytosol. Ribose-5-phosphate isomerase (EC 5.3.1.6), encoded by k141_524_3 or k141_726_27.
- D-Glucose 6-phosphate ⇌ Beta D glucose 6 phosphate in the cytosol. Glucose 6 phosphate isomerase (EC 5.1.3.15, 5.3.1.9), encoded by k141_894_50.
- Beta D glucose 6 phosphate + NADP+ → 6-phospho-D-glucono-1,5-lactone + H+ + NADPH in the cytosol. Beta-D-Glucose-6-phosphate NADP+ 1-oxoreductase (EC 1.1.1.363, 1.1.1.49), encoded by k141_628_101.

Subsystem: Pentose phosphate pathway